Starch and sucrose metabolism in Vibrio mimicus CAIM 602
Subsystem of AGORA2 Vibrio mimicus CAIM 602, a genome-scale metabolic model of Vibrio mimicus CAIM 602, version 2.01. It holds 19 reactions and 19 genes.

reaction | equation | compartment | EC | gene rule | PMID
Amylomaltase (maltotriose) | Maltose + maltotriose => D-glucose + Maltotetraose | cytosol | 2.4.1.25 | D908_RS12245 | -
Sucrose:sucrose 1F-beta-D-fructosyltransferase | 2 Sucrose <=> 1F-beta-D-Fructosylsucrose + D-glucose | cytosol | - | D908_RS11550 or pncB [WP_001088540.1] | -
Amylomaltase (maltotetraose) | Maltose + Maltotetraose => D-glucose + maltopentaose | cytosol | 2.4.1.25 | D908_RS12245 | -
Amylomaltase (maltopentaose) | Maltose + maltopentaose => D-glucose + Maltohexaose | cytosol | 2.4.1.25 | D908_RS12245 | -
Amylomaltase (maltohexaose) | Maltose + Maltohexaose => D-glucose + maltoheptaose | cytosol | 2.4.1.25 | D908_RS12245 | -
Maltodextrin phosphorylase (maltoheptaose) | maltoheptaose + hydrogenphosphate <=> D-Glucose 1-phosphate + Maltohexaose | cytosol | 2.4.1.1 | DYA86_RS15465 [WP_005523796.1] | -
3 phospho D glyceroyl phosphate alpha D glucose 1 phosphate 6 phosphotransferase | 3-Phospho-D-glyceroyl phosphate + D-Glucose 1-phosphate <=> 3-Phospho-D-glycerate + Alpha-D-Glucose 1,6-bisphosphate | cytosol | - | D908_RS10410 | -
Maltodextrin phosphorylase (maltopentaose) | maltopentaose + hydrogenphosphate <=> D-Glucose 1-phosphate + Maltotetraose | cytosol | 2.4.1.1 | DYA86_RS15465 [WP_005523796.1] | -
Maltodextrin phosphorylase (maltohexaose) | Maltohexaose + hydrogenphosphate <=> D-Glucose 1-phosphate + maltopentaose | cytosol | 2.4.1.1 | DYA86_RS15465 [WP_005523796.1] | -
1,4-beta-D-Glucan glucohydrolase | cellobiose + Water => 2 D-glucose | cytosol | 3.2.1.21 | D908_RS04590 | -
beta-glucoside kinase, cellobiose kinase | ATP + cellobiose => 6-Phospho-beta-D-glucosyl-(1,4)-D-glucose + ADP + proton | cytosol | - | D908_RS13395 | -
glycogen synthase (ADPGlc) | ADP alpha-D-glucoside(2-) => ADP + Glycogen + proton | cytosol | 2.4.1.21 | D908_RS13990 | -
glycogen phosphorylase | Glycogen + hydrogenphosphate => D-Glucose 1-phosphate | cytosol | - | DYA86_RS15465 [WP_005523796.1] or D908_RS12250 | -
Alpha-Glucosidase | Water + Maltose => 2 D-glucose | cytosol | 3.2.1.20 | D908_RS13815 or DYA86_RS05225 [WP_032467552.1] | -
maltose-6-phosphate hydrolase | Water + Maltose 6-phosphate => D-Glucose 6-phosphate + D-glucose | cytosol | 3.2.1.122 | - | -
maltose O-acetyltransferase | Acetyl-CoA + Maltose <=> Acetyl-maltose + Coenzyme A | cytosol | 2.3.1.79 | D908_RS01965 or D908_RS03890 or D908_RS01895 | -
trehalose-6-phosphate hydrolase | Water + alpha,alpha-Trehalose 6-phosphate => D-Glucose 6-phosphate + D-glucose | cytosol | 3.2.1.93 | D908_RS01650 | -
Alpha, Alpha-Trehalase | Water + Trehalose => 2 D-glucose | cytosol | 3.2.1.28 | DYA86_RS03365 [WP_005526192.1] | -
UDPglucose Pyrophosphohydrolase | Water + UDPglucose => D-Glucose 1-phosphate + 2 proton + UMP | cytosol | 3.6.1.45, 3.6.1.8, 3.6.1.9 | D908_RS18495 or D908_RS02115 or DYA86_RS08295 [WP_005522567.1] | -

Genes: D908_RS12245, D908_RS04590, D908_RS13395, D908_RS10410, DYA86_RS15465, D908_RS12250, D908_RS13990, D908_RS13815, DYA86_RS05225, D908_RS01965, D908_RS03890, D908_RS01895, D908_RS11550, pncB, D908_RS01650, DYA86_RS03365, D908_RS18495, D908_RS02115, DYA86_RS08295